One subsystem of SRR9274862.asm1 (Gibbons-Lab/2021_microbiome_course_data), a genome-scale metabolic model of an organism or community that the file does not name: 3 reactions and 2 genes.
The model file names no subsystems; reactions are grouped by the subsystem or pathway that their identifiers have in BiGG, VMH, KEGG or MetaCyc, so a group may be only a fragment of its pathway.

- L-fuculose [extracellular space] + Phosphoenolpyruvate [cytosol] → L-Fuculose 1-phosphate [cytosol] + Pyruvate [cytosol]. FUCpts, no gene assigned.
- Alpha D-glucose [extracellular space] + Phosphoenolpyruvate [cytosol] → Alpha-D-glucose 6 phosphate [cytosol] + Pyruvate [cytosol]. GLCADpts, encoded by k141_19_5.
- Phosphoenolpyruvate [cytosol] + D-Sorbitol [extracellular space] → Pyruvate [cytosol] + D-Sorbitol 6-phosphate [cytosol]. D-sorbitol transport via PEP:Pyr PTS, encoded by k141_62_2.

Subsystem: PEP-dependent transporter